# Cardiolipin Biosynthesis CL(13:0/14:0/a-17:0/a-25:0) (SMP0303706)

Organism: Mus musculus
Category: Metabolite Pathway / Metabolic

## Description
Cardiolipin (CL) is an important component of the inner mitochondrial membrane where it constitutes about 20% of the total lipid composition. It is essential for the optimal function of numerous enzymes that are involved in mitochondrial energy metabolism (Wikipedia). Cardiolipin biosynthesis occurs mainly in the mitochondria, but there also exists an alternative synthesis route for CDP-diacylglycerol that takes place in the endoplasmic reticulum. This second route may supplement this pathway. All membrane-localized enzymes are coloured dark green in the image. First, dihydroxyacetone phosphate (or glycerone phosphate) from glycolysis is used by the cytosolic enzyme glycerol-3-phosphate dehydrogenase [NAD(+)] to synthesize sn-glycerol 3-phosphate. Second, the mitochondrial outer membrane enzyme glycerol-3-phosphate acyltransferase esterifies an acyl-group to the sn-1 position of sn-glycerol 3-phosphate to form 1-acyl-sn-glycerol 3-phosphate (lysophosphatidic acid or LPA). Third, the enzyme 1-acyl-sn-glycerol-3-phosphate acyltransferase converts LPA into phosphatidic acid (PA or 1,2-diacyl-sn-glycerol 3-phosphate) by esterifying an acyl-group to the sn-2 position of the glycerol backbone. PA is then transferred to the inner mitochondrial membrane to continue cardiolipin synthesis. Fourth, magnesium-dependent phosphatidate cytidylyltransferase catalyzes the conversion of PA into CDP-diacylglycerol. Fifth, CDP-diacylglycerol--glycerol-3-phosphate 3-phosphatidyltransferase synthesizes phosphatidylglycerophosphate (PGP). Sixth, phosphatidylglycerophosphatase and protein-tyrosine phosphatase dephosphorylates PGP to form phosphatidylglycerol (PG). Last, cardiolipin synthase catalyzes the synthesis of cardiolipin by transferring a phosphatidyl group from a second CDP-diacylglycerol to PG. It requires a divalent metal cation cofactor.

## Proteins
Glycerol-3-phosphate dehydrogenase [NAD(+)], cytoplasmic (Gpd1, P13707); Glycerol-3-phosphate dehydrogenase [NAD(+)], cytoplasmic (Gpd1, Q5DTS5); 1-Acyl-sn-glycerol-3-phosphate acyltransferase epsilon (Agpat5, Q9D1E8); 1-acyl-sn-glycerol-3-phosphate acyltransferase epsilon (Agpat5, Q8CGN6); Phosphatidate cytidylyltransferase 2 (Cds2, Q99L43); Phosphatidate cytidylyltransferase 2 (Cds2, Q6NSU1); CDP-diacylglycerol--glycerol-3-phosphate 3-phosphatidyltransferase, mitochondrial (Pgs1, Q8BHF7); CDP-diacylglycerol--glycerol-3-phosphate 3-phosphatidyltransferase, mitochondrial (Pgs1, Q8R4R7); Phosphatidylglycerophosphatase and protein-tyrosine phosphatase 1 (Ptpmt1, Q66GT5); Phosphatidylglycerophosphatase and protein-tyrosine phosphatase 1 (Ptpmt1, Q9D622); Glycerol-3-phosphate acyltransferase; Cardiolipin synthase

## Genes in the diagram
Gpam, Crls1

## Metabolites
CDP-DG(a-17:0/a-25:0); Coenzyme A; Cytidine monophosphate; Cytidine triphosphate; Dihydroxyacetone phosphate; Glycerol 3-phosphate; Hydrogen Ion; NAD; NADH; PG(16:0/16:0); Phosphate; Pyrophosphate; Tetradecanoyl-CoA ; Tridecanoyl-CoA; Water

## Reactions among these elements
1. Dihydroxyacetone phosphate + NADH => Glycerol 3-phosphate + NAD; catalyst: Glycerol-3-phosphate dehydrogenase [NAD(+)], cytoplasmic (Gpd1)

## References
PMID 3027100, PMID 3755721, PMID 3015943, PMID 1721057, PMID 16682971, PMID 16141072